AGORA 1.03 Roseburia intestinalis L1-82: Arginine and proline metabolism
Organism: Roseburia intestinalis L1-82
17 reactions and 20 genes.

1. acetylornithine transaminase (ACOTA), EC 2.6.1.11
   N(2)-acetyl-L-ornithine + 2-Oxoglutarate <-> 2-acetamido-5-oxopentanoate + L-glutamate(1-)  (cytosol)
   Genes: 536231.5.peg.2942

2. glutamate 5-kinase (GLU5K), EC 2.7.2.11
   ATP + L-glutamate(1-) -> ADP + L-Glutamate 5-phosphate  (cytosol)
   Genes: 536231.5.peg.710

3. Glutamate-5-semialdehyde dehydrogenase, reversible (G5SDr)
   L-Glutamate 5-phosphate + proton + Nicotinamide adenine dinucleotide phosphate - reduced <-> L-Glutamate 5-semialdehyde + Nicotinamide adenine dinucleotide phosphate + hydrogenphosphate  (cytosol)
   Genes: 536231.5.peg.713

4. ornithine transacetylase (ORNTAC), EC 2.3.1.35
   N(2)-acetyl-L-ornithine + L-glutamate(1-) <-> N-acetyl-L-glutamate(2-) + Ornithine  (cytosol)
   Genes: 536231.5.peg.2944

5. acetylglutamate kinase (ACGK), EC 2.7.2.8
   N-acetyl-L-glutamate(2-) + ATP -> N-acetyl-L-gamma-glutamyl phosphate(3-) + ADP  (cytosol)
   Genes: 536231.5.peg.2943

6. allophanate hydrolase (ALPHNH), EC 3.5.1.54
   Allophanate + Water + 3 proton -> 2 carbon dioxide + 2 Ammonium  (cytosol)
   Genes: 536231.5.peg.1211

7. arginine decarboxylase (ARGDC), EC 4.1.1.19
   L-argininium(1+) + proton -> agmatinium(2+) + carbon dioxide  (cytosol)
   Genes: 536231.5.peg.1189 or 536231.5.peg.1695

8. Agmantine deiminase (AGMD)
   agmatinium(2+) + Water -> N-Carbamoylputrescine + Ammonium  (cytosol)
   Genes: 536231.5.peg.1699

9. N-Carbamoylputrescine amidase (NCPTRCA)
   Water + 2 proton + N-Carbamoylputrescine -> carbon dioxide + Ammonium + Putrescine  (cytosol)
   Genes: 536231.5.peg.1700

10. Carbamate kinase (CBMK)
   ATP + carbon dioxide + Ammonium -> ADP + Carbamoyl phosphate + 2 proton  (cytosol)
   Genes: 536231.5.peg.2776

11. N-acetylornithine carbamoyltransferase (ACOCT)
   N(2)-acetyl-L-ornithine + Carbamoyl phosphate -> N-Acetyl-L-citrulline + hydrogenphosphate  (cytosol)
   Genes: 536231.5.peg.192

12. L-Erythro-4-Hydroxyglutamate:2-Oxoglutarate Aminotransferase (EHGLAT), EC 2.6.1.23
   2-Oxoglutarate + erythro-4-hydroxy-L-glutamate(1-) -> 4-hydroxy-2-oxoglutarate(2-) + L-glutamate(1-)  (cytosol)
   Genes: 536231.5.peg.107 or 536231.5.peg.1072 or 536231.5.peg.2804 or 536231.5.peg.506

13. 2-dehydro-3-deoxy-phosphogluconate aldolase (DDPGA), EC 4.1.3.16, 4.1.3.42
   4-hydroxy-2-oxoglutarate(2-) <-> glyoxylate + pyruvate  (cytosol)
   Genes: 536231.5.peg.283

14. methylthioadenosine nucleosidase (MTAN), EC 3.2.2.16, 3.2.2.9
   5-Methylthioadenosine + Water -> 5-Methylthio-D-ribose + Adenine  (cytosol)
   Genes: 536231.5.peg.1294

15. 5-Methylthioribose-1-Phosphate Isomerase (MTRI), EC 5.3.1.23
   5-Methylthio-5-deoxy-D-ribose 1-phosphate <-> 5-Methylthio-5-deoxy-D-ribulose 1-phosphate  (cytosol)
   Genes: 536231.5.peg.3108

16. L-ProlineNADP+ 5-oxidoreductase (P5CRyr)
   Nicotinamide adenine dinucleotide phosphate + L-proline <-> 1-Pyrroline-5-carboxylate + 2 proton + Nicotinamide adenine dinucleotide phosphate - reduced  (cytosol)
   Genes: 536231.5.peg.511

17. L-ProlineNAD+ 5-Oxidoreductase (PRO1x), EC 1.5.1.2, 1.5.99.8
   Nicotinamide adenine dinucleotide + L-proline -> 1-Pyrroline-5-carboxylate + 2 proton + Nicotinamide adenine dinucleotide - reduced  (cytosol)
   Genes: 536231.5.peg.511

Genes: 536231.5.peg.2943, 536231.5.peg.192, 536231.5.peg.2942, 536231.5.peg.1699, 536231.5.peg.1211, 536231.5.peg.1189, 536231.5.peg.1695, 536231.5.peg.2776, 536231.5.peg.283, 536231.5.peg.107, 536231.5.peg.1072, 536231.5.peg.2804, 536231.5.peg.506, 536231.5.peg.713, 536231.5.peg.710, 536231.5.peg.1294, 536231.5.peg.3108, 536231.5.peg.1700, 536231.5.peg.2944, 536231.5.peg.511